One subsystem of Model Exported from COBRA Toolbox (emilpaulitz/PCM), a genome-scale metabolic model of an organism or community that the file does not name: 3 reactions and 3 genes.

reaction | equation | compartment | EC | gene rule | PMID
L-glutamate:ferredoxin oxidoreductase (transaminating) | alpha-Ketoglutarate, 2-Oxoglutarate + Glutamine + 2 H+, proton + 2 Reduced ferredoxin => 2 Glutamate + 2 Oxidized ferredoxin | chloroplast | 1.4.7.1 | ATBur_0_2G39900 | -
L-glutamate:ferredoxin oxidoreductase (transaminating) | alpha-Ketoglutarate, 2-Oxoglutarate + Glutamine + 2 H+, proton + 2 Reduced ferredoxin => 2 Glutamate + 2 Oxidized ferredoxin | chloroplast | 1.4.7.1 | ATBur_0_5G13080 | -
L-glutamate:ferredoxin oxidoreductase (transaminating) | alpha-Ketoglutarate, 2-Oxoglutarate + Glutamine + 2 H+, proton + 2 Reduced ferredoxin => 2 Glutamate + 2 Oxidized ferredoxin | chloroplast | 1.4.7.1 | ATBur_0_5G52300 | -

Genes: ATBur_0_2G39900, ATBur_0_5G13080, ATBur_0_5G52300

Subsystem: MetaCyc:L-glutamate biosynthesis V